Ubiquinone and other terpenoid-quinone biosynthesis in Staphylococcus aureus subsp. aureus LGA251
Subsystem of Path2Models BMID000000142693, a genome-scale metabolic model of Staphylococcus aureus subsp. aureus LGA251. It holds 13 reactions and 10 genes.
The model assigns no subsystems; reactions are grouped by the KEGG pathway of their KEGG reaction, so a group may be only a fragment of its pathway. Arrows are two-way because the pipeline did not curate directions.

1. 4-(2-carboxyphenyl)-4-oxobutanoyl-CoA dehydratase (cyclizing), EC 4.1.3.36
   H2O + 1,4-dihydroxy-2-naphthoyl-CoA(4-) <=> H(+) + 4-(2'-carboxyphenyl)-4-oxobutyryl-CoA  (intracellular)
   Genes: SARLGA251_09600

2. O-Succinylbenzoate:CoA ligase (AMP-forming), EC 6.2.1.26
   diphosphate(3-) + AMP + 4-(2'-carboxyphenyl)-4-oxobutyryl-CoA <=> CoA + 2-succinatobenzoate + ATP  (intracellular)
   Genes: SARLGA251_16800

3. (1R,6R)-6-hydroxy-2-succinylcyclohexa-2,4-diene-1-carboxylate hydrolyase (2-succinylbenzoate-forming), EC 4.2.1.113
   2-succinatobenzoate + H2O <=> (1R,6R)-2-(3-carboxylatopropanoyl)-6-hydroxycyclohexa-2,4-diene-1-carboxylate  (intracellular)
   Genes: SARLGA251_16790

4. 2-succinyl-6-hydroxy-2,4-cyclohexadiene-1-carboxylate synthase, EC 4.2.99.20
   (1R,6R)-2-(3-carboxylatopropanoyl)-6-hydroxycyclohexa-2,4-diene-1-carboxylate + pyruvate <=> 2-succinyl-5-enolpyruvyl-6-hydroxy-3-cyclohexene-1-carboxylate  (intracellular)
   Genes: SARLGA251_09590

5. 2-succinyl-5-enolpyruvyl-6-hydroxy-3-cyclohexene-1-carboxylate synthase, EC 2.2.1.9
   H(+) + 2-oxoglutarate + isochorismate(2-) <=> CO(2) + 2-succinyl-5-enolpyruvyl-6-hydroxy-3-cyclohexene-1-carboxylate  (intracellular)
   Genes: SARLGA251_09580

6. all-trans-polyprenyl diphosphate:1,4-dihydroxy-2-naphthoate polyprenyltransferase, EC 2.5.1.74
   1,4-dihydroxy-2-naphthoate + all-trans-Octaprenyl diphosphate <=> diphosphate(3-) + CO(2) + 2-Demethylmenaquinone  (intracellular)
   Genes: SARLGA251_09560

7. S-adenosyl-L-methione:demethylmenaquinone methyltransferase, EC 2.1.1.163
   H(+) + S-adenosyl-L-homocysteine + Menaquinone <=> S-adenosyl-L-methionine + 2-Demethylmenaquinone  (intracellular)
   Genes: SARLGA251_13830

8. R06859, EC 2.1.1.163
   H(+) + Phylloquinone + S-adenosyl-L-homocysteine <=> S-adenosyl-L-methionine + demethylphylloquinone  (intracellular)
   Genes: SARLGA251_13830

9. R06858, EC 2.5.1.-
   1,4-dihydroxy-2-naphthoate + Phytyl diphosphate <=> diphosphate(3-) + CO(2) + demethylphylloquinone  (intracellular)
   Genes: SARLGA251_09560

10. R08774, EC 2.1.1.201
   S-adenosyl-L-homocysteine + 2-Polyprenyl-3-methyl-6-methoxy-1,4-benzoquinone <=> S-adenosyl-L-methionine + 2-Polyprenyl-6-methoxy-1,4-benzoquinone  (intracellular)
   Genes: SARLGA251_13830

11. methyltransferase, EC 2.1.1.163, 2.1.1.201
   H(+) + S-adenosyl-L-homocysteine + 2-Octaprenyl-3-methyl-6-methoxy-1,4-benzoquinone <=> S-adenosyl-L-methionine + 6-methoxy-2-octaprenyl-1,4-benzoquinone  (intracellular)
   Genes: SARLGA251_13830

12. chorismate hydroxymutase, EC 5.4.4.2, 5.4.99.6
   chorismate(2-) <=> isochorismate(2-)  (intracellular)
   Genes: SARLGA251_09570

13. L-tyrosine:2-oxoglutarate aminotransferase, EC 2.6.1.1, 2.6.1.5, 2.6.1.57, 2.6.1.9
   2-oxoglutarate + L-tyrosine zwitterion <=> 3-(4-hydroxyphenyl)pyruvate + L-glutamate  (intracellular)
   Genes: SARLGA251_06570 or SARLGA251_24500